One subsystem of KBase model GCF_000723425.2, a genome-scale metabolic model of Mycobacterium marinum E11: 9 reactions and 7 genes.
The model file names no subsystems; reactions are grouped by the subsystem or pathway that their identifiers have in BiGG, VMH, KEGG or MetaCyc, so a group may be only a fragment of its pathway.

reaction | equation | compartment | EC | gene rule | PMID
(S)-2-Aceto-2-hydroxybutanoate:NADP+ oxidoreductase (isomerizing) | 2-Aceto-2-hydroxybutanoate <=> (R)-3-Hydroxy-3-methyl-2-oxopentanoate | cytosol | 1.1.1.86, 5.4.99.3 | ilvC | -
(R)-2,3-Dihydroxy-3-methylpentanoate:NADP+ oxidoreductase (isomerizing) | NADP + 2,3-Dihydroxy-3-methylvalerate <=> NADPH + H+ + (R)-3-Hydroxy-3-methyl-2-oxopentanoate | cytosol | 1.1.1.86 | ilvC | -
L-Valine:pyruvate aminotransferase | Pyruvate + L-Valine <=> L-Alanine + 3-Methyl-2-oxobutanoate | cytosol | 2.6.1.66 | MMARE11_RS24130 | -
acetyl-CoA:3-methyl-2-oxobutanoate C-acetyltransferase (thioester-hydrolysing, carboxymethyl-forming) | H2O + Acetyl-CoA + 3-Methyl-2-oxobutanoate => CoA + H+ + 2-Isopropylmalate | cytosol | 2.3.3.13, 4.1.3.12 | leuA | -
2-Isopropylmalate hydro-lyase | 2-Isopropylmalate <=> H2O + 2-Isopropylmaleate | cytosol | 4.2.1.33 | leuD or leuC or (leuD and leuC) | -
3-Isopropylmalate hydro-lyase | 3-Isopropylmalate <=> H2O + 2-Isopropylmaleate | cytosol | 4.2.1.33 | leuD or leuC or (leuD and leuC) | -
3-Isopropylmalate:NAD+ oxidoreductase | NAD + 3-Isopropylmalate <=> NADH + H+ + 2-isopropyl-3-oxosuccinate | cytosol | 1.1.1.85 | MMARE11_RS08020 | -
(R)-2,3-Dihydroxy-3-methylpentanoate hydro-lyase | 2,3-Dihydroxy-3-methylvalerate => H2O + 3MOP | cytosol | 4.2.1.9 | ilvD | -
(R)-2,3-Dihydroxy-3-methylbutanoate:NADP+ oxidoreductase (isomerizing) | NADP + 2,3-Dihydroxy-isovalerate <=> NADPH + H+ + 2-Oxo-3-hydroxyisovalerate | cytosol | 1.1.1.86 | ilvC | -

Subsystem: Valine, leucine and isoleucine biosynthesis